Pathway: Microbial metabolism in diverse environments - Pseudonocardia sp. HH130630-07 (part 1 of 2)
KEGG pathway phh01120
Organism: Pseudonocardia sp. HH130630-07 (Prokaryotes > Bacteria > Actinomycetota > Pseudonocardia)
The steps and any description are KEGG's general ones. This genome's genes are matched to them by orthology.
Only part of this genome's gene assignments is listed here.
Class: Pathway map

## Pentose phosphate pathway (Pentose phosphate cycle) (module M00004, complete in this genome)
(1) beta-D-Glucose 6-phosphate <=> D-Glucono-1,5-lactone 6-phosphate. beta-D-Glucose 6-phosphate + NADP+ <=> D-Glucono-1,5-lactone 6-phosphate + NADPH + H+ (R02736, EC 1.1.1.363, 1.1.1.49). Catalysed by glucose-6-phosphate 1-dehydrogenase: AFB00_07170, AFB00_24990, AFB00_26785. Alternatively: beta-D-Glucose 6-phosphate + NAD+ <=> D-Glucono-1,5-lactone 6-phosphate + NADH + H+ (R10907, EC 1.1.1.363). Catalysed by glucose-6-phosphate 1-dehydrogenase: AFB00_07170, AFB00_24990, AFB00_26785.
(2) D-Glucono-1,5-lactone 6-phosphate <=> 6-Phospho-D-gluconate. D-Glucono-1,5-lactone 6-phosphate + H2O <=> 6-Phospho-D-gluconate (R02035, EC 3.1.1.31). Catalysed by 6-phosphogluconolactonase: AFB00_24980.
(3) 6-Phospho-D-gluconate <=> D-Ribulose 5-phosphate. 6-Phospho-D-gluconate + NADP+ <=> D-Ribulose 5-phosphate + CO2 + NADPH + H+ (R01528, EC 1.1.1.44). Catalysed by 6-phosphogluconate dehydrogenase: AFB00_11170, AFB00_19030. Alternatively: 6-Phospho-D-gluconate + NAD+ <=> D-Ribulose 5-phosphate + CO2 + NADH + H+ (R10221, EC 1.1.1.343). Catalysed by 6-phosphogluconate dehydrogenase: AFB00_11170, AFB00_19030.
(4) D-Ribulose 5-phosphate <=> D-Xylulose 5-phosphate (R01529, EC 5.1.3.1). Catalysed by ribulose-phosphate 3-epimerase: AFB00_28245.
(5) From the product of step 3: D-Ribulose 5-phosphate <=> D-Ribose 5-phosphate. D-Ribose 5-phosphate <=> D-Ribulose 5-phosphate (R01056, EC 5.3.1.6). Catalysed by ribose 5-phosphate isomerase B: AFB00_03870, AFB00_06100, AFB00_09155.
(6) D-Ribose 5-phosphate + D-Xylulose 5-phosphate <=> Sedoheptulose 7-phosphate + D-Glyceraldehyde 3-phosphate. Sedoheptulose 7-phosphate + D-Glyceraldehyde 3-phosphate <=> D-Ribose 5-phosphate + D-Xylulose 5-phosphate (R01641, EC 2.2.1.1). Catalysed by transketolase: AFB00_05845, AFB00_05850, AFB00_25005.
(7) Sedoheptulose 7-phosphate + D-Glyceraldehyde 3-phosphate <=> D-Erythrose 4-phosphate + D-Fructose 6-phosphate (R08575, EC 2.2.1.2). Catalysed by transaldolase: AFB00_25000.
(8) D-Erythrose 4-phosphate + D-Xylulose 5-phosphate <=> D-Fructose 6-phosphate + D-Glyceraldehyde 3-phosphate. D-Fructose 6-phosphate + D-Glyceraldehyde 3-phosphate <=> D-Erythrose 4-phosphate + D-Xylulose 5-phosphate (R01067, EC 2.2.1.1). Catalysed by transketolase: AFB00_05845, AFB00_05850, AFB00_25005.
(9) D-Fructose 6-phosphate <=> alpha-D-Glucose 6-phosphate. alpha-D-Glucose 6-phosphate <=> D-Fructose 6-phosphate (R13199, EC 5.3.1.9). Catalysed by glucose-6-phosphate isomerase: AFB00_01315, AFB00_24995.
(10) alpha-D-Glucose 6-phosphate <=> beta-D-Glucose 6-phosphate (R02739, EC 5.3.1.9). Catalysed by glucose-6-phosphate isomerase: AFB00_01315, AFB00_24995.

## Ectoine biosynthesis, aspartate => ectoine (module M00033, complete in this genome)
(1) L-Aspartate <=> 4-Phospho-L-aspartate. ATP + L-Aspartate <=> ADP + 4-Phospho-L-aspartate (R00480, EC 2.7.2.4). Catalysed by aspartate kinase: AFB00_09445.
(2) 4-Phospho-L-aspartate <=> L-Aspartate 4-semialdehyde. L-Aspartate 4-semialdehyde + Orthophosphate + NADP+ <=> 4-Phospho-L-aspartate + NADPH + H+ (R02291, EC 1.2.1.11). Catalysed by aspartate-semialdehyde dehydrogenase: AFB00_09440.
(3) L-Aspartate 4-semialdehyde <=> L-2,4-Diaminobutanoate. L-Glutamate + L-Aspartate 4-semialdehyde <=> 2-Oxoglutarate + L-2,4-Diaminobutanoate (R06977, EC 2.6.1.76). Catalysed by diaminobutyrate-2-oxoglutarate transaminase: AFB00_13355.
(4) L-2,4-Diaminobutanoate <=> N(gamma)-Acetyldiaminobutyrate. L-2,4-Diaminobutanoate + Acetyl-CoA <=> N(gamma)-Acetyldiaminobutyrate + CoA (R06978, EC 2.3.1.178). Catalysed by L-2,4-diaminobutyric acid acetyltransferase: AFB00_13350.
(5) N(gamma)-Acetyldiaminobutyrate <=> Ectoine. N(gamma)-Acetyldiaminobutyrate <=> H2O + Ectoine (R06979, EC 4.2.1.108). Catalysed by L-ectoine synthase: ectC (AFB00_13360).

## Entner-Doudoroff pathway, glucose-6P => glyceraldehyde-3P + pyruvate (module M00008, complete in this genome)
(1) beta-D-Glucose 6-phosphate <=> D-Glucono-1,5-lactone 6-phosphate. Reaction R02736 (AFB00_07170, AFB00_24990, AFB00_26785), as in step 1 of module M00004.
(2) D-Glucono-1,5-lactone 6-phosphate <=> 6-Phospho-D-gluconate. Reaction R02035 (AFB00_24980), as in step 2 of module M00004.
(3) 6-Phospho-D-gluconate <=> 2-Dehydro-3-deoxy-6-phospho-D-gluconate. 6-Phospho-D-gluconate <=> 2-Dehydro-3-deoxy-6-phospho-D-gluconate + H2O (R02036, EC 4.2.1.12). Catalysed by phosphogluconate dehydratase: AFB00_26765.
(4) 2-Dehydro-3-deoxy-6-phospho-D-gluconate <=> D-Glyceraldehyde 3-phosphate + Pyruvate (R05605, EC 4.1.2.14). Catalysed by 2-dehydro-3-deoxyphosphogluconate aldolase / (4S)-4-hydroxy-2-oxoglutarate aldolase: AFB00_26760, AFB00_28880.

## CAM (Crassulacean acid metabolism), dark (module M00168, complete in this genome)
(1) Phosphoenolpyruvate + CO2 <=> Oxaloacetate. Orthophosphate + Oxaloacetate <=> H2O + Phosphoenolpyruvate + CO2 (R00345, EC 4.1.1.31). Catalysed by phosphoenolpyruvate carboxylase: AFB00_12805.
(2) Oxaloacetate <=> (S)-Malate. (S)-Malate + NAD+ <=> Oxaloacetate + NADH + H+ (R00342, EC 1.1.1.37). Catalysed by malate dehydrogenase: AFB00_00355.

## Reductive citrate cycle (Arnon-Buchanan cycle) (module M00173, partly present)
(1) Acetyl-CoA <=> Pyruvate. 2 Reduced ferredoxin + Acetyl-CoA + CO2 + 2 H+ <=> 2 Oxidized ferredoxin + Pyruvate + CoA (R01196, EC 1.2.7.11). Catalysed by 2-oxoglutarate/2-oxoacid ferredoxin oxidoreductase subunit alpha: AFB00_14670; 2-oxoglutarate/2-oxoacid ferredoxin oxidoreductase subunit beta: AFB00_14665.
(2) Pyruvate <=> Phosphoenolpyruvate. Reaction R00199 or R00206.
(3) Phosphoenolpyruvate <=> Oxaloacetate. Reaction R00345 (AFB00_12805), as in step 1 of module M00168.
Alternative to steps 2-3: Pyruvate <=> Oxaloacetate. ATP + Pyruvate + HCO3- <=> ADP + Orthophosphate + Oxaloacetate (R00344, EC 6.4.1.1). Catalysed by pyruvate carboxylase: AFB00_19935.
(4) Oxaloacetate <=> (S)-Malate. Reaction R00342 (AFB00_00355), as in step 2 of module M00168.
(5) (S)-Malate <=> Fumarate. (S)-Malate <=> Fumarate + H2O (R01082, EC 4.2.1.2). Catalysed by fumarate hydratase, class I: AFB00_01605; fumarate hydratase, class II: aspA (AFB00_06640).
(6) Fumarate <=> Succinate. Quinone + Succinate <=> Hydroquinone + Fumarate (R02164, EC 1.3.5.1). Catalysed by succinate dehydrogenase flavoprotein subunit: sdhA (AFB00_21430), sdhA (AFB00_21445); succinate dehydrogenase iron-sulfur subunit: AFB00_21435, AFB00_21450; succinate dehydrogenase cytochrome b subunit: AFB00_21425.
(7) Succinate <=> Succinyl-CoA. ATP + Succinate + CoA <=> ADP + Orthophosphate + Succinyl-CoA (R00405, EC 6.2.1.5). Catalysed by succinyl-CoA synthetase alpha subunit: AFB00_15570, AFB00_27945; succinyl-CoA synthetase beta subunit: AFB00_15565, AFB00_27940.
(8) Succinyl-CoA <=> 2-Oxoglutarate. 2 Reduced ferredoxin + Succinyl-CoA + CO2 + 2 H+ <=> 2 Oxidized ferredoxin + 2-Oxoglutarate + CoA (R01197, EC 1.2.7.11, 1.2.7.3). Catalysed by 2-oxoglutarate/2-oxoacid ferredoxin oxidoreductase subunit alpha: AFB00_14670; 2-oxoglutarate/2-oxoacid ferredoxin oxidoreductase subunit beta: AFB00_14665.
(9) 2-Oxoglutarate <=> Isocitrate. Isocitrate + NADP+ <=> 2-Oxoglutarate + CO2 + NADPH + H+ (R00267, EC 1.1.1.42). Catalysed by isocitrate dehydrogenase: AFB00_15625.
(10) Isocitrate <=> cis-Aconitate. Isocitrate <=> cis-Aconitate + H2O (R01900, EC 4.2.1.3). Catalysed by aconitate hydratase: acnA (AFB00_25265).
(11) cis-Aconitate <=> Citrate. Citrate <=> cis-Aconitate + H2O (R01325, EC 4.2.1.3). Catalysed by aconitate hydratase: acnA.
(12) Citrate <=> (3S)-Citryl-CoA. Reaction R01322.
(13) (3S)-Citryl-CoA <=> Oxaloacetate + Acetyl-CoA. Reaction R00354.

## Reductive pentose phosphate cycle (Calvin cycle) (module M00165, partly present)
(1) CO2 + D-Ribulose 1,5-bisphosphate <=> 3-Phospho-D-glycerate. Reaction R00024.
(2) 3-Phospho-D-glycerate <=> 3-Phospho-D-glyceroyl phosphate. ATP + 3-Phospho-D-glycerate <=> ADP + 3-Phospho-D-glyceroyl phosphate (R01512, EC 2.7.2.3). Catalysed by phosphoglycerate kinase: pgk (AFB00_28185).
(3) 3-Phospho-D-glyceroyl phosphate <=> D-Glyceraldehyde 3-phosphate. D-Glyceraldehyde 3-phosphate + Orthophosphate + NAD+ <=> 3-Phospho-D-glyceroyl phosphate + NADH + H+ (R01061, EC 1.2.1.12). Catalysed by glyceraldehyde 3-phosphate dehydrogenase (phosphorylating): AFB00_28190.
(4) D-Glyceraldehyde 3-phosphate <=> Glycerone phosphate (R01015, EC 5.3.1.1). Catalysed by triosephosphate isomerase (TIM): AFB00_28180.
(5) D-Glyceraldehyde 3-phosphate + Glycerone phosphate <=> D-Fructose 1,6-bisphosphate. D-Fructose 1,6-bisphosphate <=> Glycerone phosphate + D-Glyceraldehyde 3-phosphate (R01068, EC 4.1.2.13). Catalysed by fructose-bisphosphate aldolase, class II: AFB00_11935, AFB00_18720.
(6) D-Fructose 1,6-bisphosphate <=> D-Fructose 6-phosphate. D-Fructose 1,6-bisphosphate + H2O <=> D-Fructose 6-phosphate + Orthophosphate (R00762, EC 3.1.3.11). Catalysed by fructose-1,6-bisphosphatase II: AFB00_06635.
(7) D-Fructose 6-phosphate + D-Glyceraldehyde 3-phosphate <=> D-Erythrose 4-phosphate + D-Xylulose 5-phosphate. Reaction R01067 (AFB00_05845, AFB00_05850, AFB00_25005), as in step 8 of module M00004.
(8) D-Erythrose 4-phosphate + Glycerone phosphate <=> Sedoheptulose 1,7-bisphosphate. Sedoheptulose 1,7-bisphosphate <=> Glycerone phosphate + D-Erythrose 4-phosphate (R01829, EC 4.1.2.13). Catalysed by fructose-bisphosphate aldolase, class II: AFB00_11935, AFB00_18720.
(9) From the product of step 7: D-Erythrose 4-phosphate + D-Fructose 6-phosphate <=> Sedoheptulose 7-phosphate + D-Glyceraldehyde 3-phosphate. Reaction R08575 (AFB00_25000), as in step 7 of module M00004.
(10) From the product of step 8: Sedoheptulose 1,7-bisphosphate <=> Sedoheptulose 7-phosphate. Reaction R01845.
(11) Sedoheptulose 7-phosphate + D-Glyceraldehyde 3-phosphate <=> D-Ribose 5-phosphate + D-Xylulose 5-phosphate. Reaction R01641 (AFB00_05845, AFB00_05850, AFB00_25005), as in step 6 of module M00004.
(12) D-Ribose 5-phosphate <=> D-Ribulose 5-phosphate. Reaction R01056 (AFB00_03870, AFB00_06100, AFB00_09155), as in step 5 of module M00004.
(13) From the product of step 11: D-Xylulose 5-phosphate <=> D-Ribulose 5-phosphate. Reaction R01529 (AFB00_28245), as in step 4 of module M00004.
(14) D-Ribulose 5-phosphate <=> D-Ribulose 1,5-bisphosphate. Reaction R01523.

## Phenylacetate degradation, phenylaxetate => acetyl-CoA/succinyl-CoA (module M00878, partly present)
(1) Phenylacetic acid <=> Phenylacetyl-CoA. ATP + Phenylacetic acid + CoA <=> AMP + Diphosphate + Phenylacetyl-CoA (R02539, EC 6.2.1.30). Catalysed by phenylacetate-CoA ligase: AFB00_03455.
(2) Phenylacetyl-CoA <=> 2-(1,2-Epoxy-1,2-dihydrophenyl)acetyl-CoA. Phenylacetyl-CoA + Oxygen + NADPH + H+ <=> 2-(1,2-Epoxy-1,2-dihydrophenyl)acetyl-CoA + H2O + NADP+ (R09838, EC 1.14.13.149). Catalysed by ring-1,2-phenylacetyl-CoA epoxidase subunit PaaA: AFB00_03480; ring-1,2-phenylacetyl-CoA epoxidase subunit PaaC: AFB00_03490; ring-1,2-phenylacetyl-CoA epoxidase subunit PaaE: AFB00_03500.
(3) 2-(1,2-Epoxy-1,2-dihydrophenyl)acetyl-CoA <=> 2-Oxepin-2(3H)-ylideneacetyl-CoA (R09837, EC 5.3.3.18). Catalysed by 2-(1,2-epoxy-1,2-dihydrophenyl)acetyl-CoA isomerase: AFB00_03465, AFB00_26470.
(4) 2-Oxepin-2(3H)-ylideneacetyl-CoA <=> 3-Oxo-5,6-dehydrosuberyl-CoA semialdehyde. 2-Oxepin-2(3H)-ylideneacetyl-CoA + H2O <=> 3-Oxo-5,6-dehydrosuberyl-CoA semialdehyde (R09836, EC 3.3.2.12). Catalysed by oxepin-CoA hydrolase / 3-oxo-5,6-dehydrosuberyl-CoA semialdehyde dehydrogenase: AFB00_03460.
(5) 3-Oxo-5,6-dehydrosuberyl-CoA semialdehyde <=> 3-Oxo-5,6-dehydrosuberyl-CoA. 3-Oxo-5,6-dehydrosuberyl-CoA semialdehyde + NADP+ + H2O <=> 3-Oxo-5,6-dehydrosuberyl-CoA + NADPH + H+ (R09820, EC 1.2.1.91). Catalysed by oxepin-CoA hydrolase / 3-oxo-5,6-dehydrosuberyl-CoA semialdehyde dehydrogenase: AFB00_03460.
(6) 3-Oxo-5,6-dehydrosuberyl-CoA <=> 5-Carboxy-2-pentenoyl-CoA. 3-Oxo-5,6-dehydrosuberyl-CoA + CoA <=> 5-Carboxy-2-pentenoyl-CoA + Acetyl-CoA (R09839, EC 2.3.1.223). Catalysed by 2-(1,2-epoxy-1,2-dihydrophenyl)acetyl-CoA isomerase: AFB00_03465, AFB00_26470.
(7) 5-Carboxy-2-pentenoyl-CoA <=> (3S)-3-Hydroxyadipyl-CoA. 5-Carboxy-2-pentenoyl-CoA + H2O <=> (3S)-3-Hydroxyadipyl-CoA (R06942, EC 4.2.1.17). Catalysed by enoyl-CoA hydratase: AFB00_04460, AFB00_14675; 3-hydroxyacyl-CoA dehydrogenase / enoyl-CoA hydratase / 3-hydroxybutyryl-CoA epimerase: AFB00_07845.
(8) (3S)-3-Hydroxyadipyl-CoA <=> 3-Oxoadipyl-CoA. (3S)-3-Hydroxyadipyl-CoA + NAD+ <=> 3-Oxoadipyl-CoA + NADH + H+ (R06941, EC 1.1.1.157, 1.1.1.35). Catalysed by 3-hydroxybutyryl-CoA dehydrogenase: AFB00_04610, AFB00_07685; 3-hydroxyacyl-CoA dehydrogenase / enoyl-CoA hydratase / 3-hydroxybutyryl-CoA epimerase: AFB00_07845.
(9) 3-Oxoadipyl-CoA <=> Succinyl-CoA. Reaction R00829.

## Formaldehyde assimilation, serine pathway (module M00346, partly present)
(1) Glycine <=> L-Serine. 5,10-Methylenetetrahydrofolate + Glycine + H2O <=> Tetrahydrofolate + L-Serine (R00945, EC 2.1.2.1). Catalysed by glycine hydroxymethyltransferase: AFB00_04760, AFB00_16015, AFB00_18110.
(2) L-Serine <=> Hydroxypyruvate. L-Serine + Glyoxylate <=> Hydroxypyruvate + Glycine (R00588, EC 2.6.1.45). Catalysed by alanine-glyoxylate transaminase / serine-glyoxylate transaminase / serine-pyruvate transaminase: AFB00_22420.
(3) Hydroxypyruvate <=> D-Glycerate. Reaction R01388.
(4) D-Glycerate <=> 2-Phospho-D-glycerate. D-Glycerate + ATP <=> 2-Phospho-D-glycerate + ADP (R08572, EC 2.7.1.165). Catalysed by glycerate 2-kinase: AFB00_01400, AFB00_24765.
(5) 2-Phospho-D-glycerate <=> Phosphoenolpyruvate. 2-Phospho-D-glycerate <=> Phosphoenolpyruvate + H2O (R00658, EC 4.2.1.11). Catalysed by enolase 1/2/3: eno (AFB00_06900).
(6) Phosphoenolpyruvate <=> Oxaloacetate. Reaction R00345 (AFB00_12805), as in step 1 of module M00168.
(7) Oxaloacetate <=> (S)-Malate. Reaction R00342 (AFB00_00355), as in step 2 of module M00168.
(8) (S)-Malate <=> L-Malyl-CoA. Reaction R01256.
(9) L-Malyl-CoA <=> Glyoxylate. Reaction R00473.
(10) Glyoxylate <=> Glycine. Reaction R00588 (AFB00_22420), as in step 2 of module M00346.

## Methylcitrate cycle (module M00982, partly present)
(1) Oxaloacetate + Propanoyl-CoA <=> 2-Methylcitrate. Reaction R00931.
(2) 2-Methylcitrate <=> 2-Methyl-trans-aconitate. Reaction R11263.
(3) 2-Methyl-trans-aconitate <=> (Z)-But-2-ene-1,2,3-tricarboxylate (R11264, EC 5.3.3.-). Catalysed by 2-methylaconitate isomerase: AFB00_07330.
(4) (Z)-But-2-ene-1,2,3-tricarboxylate <=> (2S,3R)-3-Hydroxybutane-1,2,3-tricarboxylate. (2S,3R)-3-Hydroxybutane-1,2,3-tricarboxylate <=> (Z)-But-2-ene-1,2,3-tricarboxylate + H2O (R04425, EC 4.2.1.99). Catalysed by aconitate hydratase A / 2-methylisocitrate dehydratase: acnA.
(5) (2S,3R)-3-Hydroxybutane-1,2,3-tricarboxylate <=> Succinate. (2S,3R)-3-Hydroxybutane-1,2,3-tricarboxylate <=> Pyruvate + Succinate (R00409, EC 4.1.3.30). Catalysed by methylisocitrate lyase: AFB00_23210.
(6) Succinate <=> Fumarate. Reaction R02164 (sdhA, AFB00_21435, AFB00_21450, AFB00_21425), as in step 6 of module M00173.
(7) Fumarate <=> (S)-Malate. Reaction R01082 (AFB00_01605, aspA), as in step 5 of module M00173.
(8) (S)-Malate <=> Oxaloacetate. Reaction R00342 (AFB00_00355), as in step 2 of module M00168.

## Assimilatory sulfate reduction, sulfate => H2S (module M00176, partly present)
(1) Sulfate <=> Adenylyl sulfate. Reaction R00529.
(2) Adenylyl sulfate <=> 3'-Phosphoadenylyl sulfate. ATP + Adenylyl sulfate <=> ADP + 3'-Phosphoadenylyl sulfate (R00509, EC 2.7.1.25). Catalysed by adenylylsulfate kinase: AFB00_29390.
(3) 3'-Phosphoadenylyl sulfate <=> Sulfite. Thioredoxin + 3'-Phosphoadenylyl sulfate <=> Thioredoxin disulfide + Sulfite + Adenosine 3',5'-bisphosphate (R02021, EC 1.8.4.8). Catalysed by phosphoadenosine phosphosulfate reductase: AFB00_02750.
(4) Sulfite <=> Hydrogen sulfide. Hydrogen sulfide + 3 NADP+ + 3 H2O <=> Sulfite + 3 NADPH + 3 H+ (R00858, EC 1.8.1.2). Catalysed by sulfite reductase (NADPH) flavoprotein alpha-component: AFB00_03355. Alternatively: Hydrogen sulfide + 6 Oxidized ferredoxin + 3 H2O <=> Sulfite + 6 Reduced ferredoxin + 6 H+ (R00859, EC 1.8.7.1). Catalysed by sulfite reductase (ferredoxin): AFB00_02740.

## Nicotinate degradation, nicotinate => fumarate (module M00622, partly present)
(1) Nicotinate <=> 6-Hydroxynicotinate. Reaction R09473.
(2) 6-Hydroxynicotinate <=> 2,5-Dihydroxypyridine. Reaction R08764.
(3) 2,5-Dihydroxypyridine <=> N-Formylmaleamic acid. 2,5-Dihydroxypyridine + Oxygen <=> N-Formylmaleamic acid (R09125, EC 1.13.11.9). Catalysed by 2,5-dihydroxypyridine 5,6-dioxygenase: AFB00_17850.
(4) N-Formylmaleamic acid <=> Maleamate. N-Formylmaleamic acid + H2O <=> Maleamate + Formate (R09126, EC 3.5.1.106). Catalysed by N-formylmaleamate deformylase: AFB00_17885.
(5) Maleamate <=> Maleic acid. Maleic acid + Ammonia <=> Maleamate + H2O (R03540, EC 3.5.1.107). Catalysed by maleamate amidohydrolase: AFB00_17890.
(6) Maleic acid <=> Fumarate (R01087, EC 5.2.1.1). Catalysed by maleate isomerase: AFB00_17855.

## Catechol ortho-cleavage, catechol => 3-oxoadipate (module M00568, partly present)
(1) Catechol <=> cis,cis-Muconate. Catechol + Oxygen <=> cis,cis-Muconate (R00817, EC 1.13.11.1). Catalysed by catechol 1,2-dioxygenase: AFB00_29315, AFB00_30415.
(2) cis,cis-Muconate <=> (S)-5-Oxo-2,5-dihydrofuran-2-acetate. Reaction R06989.
(3) (S)-5-Oxo-2,5-dihydrofuran-2-acetate <=> 2-Oxo-2,3-dihydrofuran-5-acetate (R06990, EC 5.3.3.4). Catalysed by muconolactone D-isomerase: AFB00_30420.
(4) 2-Oxo-2,3-dihydrofuran-5-acetate <=> 3-Oxoadipate. 2-Oxo-2,3-dihydrofuran-5-acetate + H2O <=> 3-Oxoadipate (R02991, EC 3.1.1.24). Catalysed by 3-oxoadipate enol-lactonase: AFB00_12485; 3-oxoadipate enol-lactonase / 4-carboxymuconolactone decarboxylase: AFB00_24455.

## Further reactions
Acetyl-CoA <=> Malonyl-CoA. ATP + Acetyl-CoA + HCO3- <=> ADP + Orthophosphate + Malonyl-CoA (R00742, EC 6.4.1.2). Catalysed by acetyl-CoA/propionyl-CoA/long-chain acyl-CoA carboxylase, biotin carboxylase, biotin carboxyl carrier protein: AFB00_15915; acetyl-CoA/propionyl-CoA carboxylase carboxyl transferase subunit: AFB00_31065.
3-Hydroxypropionyl-CoA <=> Propenoyl-CoA. 3-Hydroxypropionyl-CoA <=> Propenoyl-CoA + H2O (R03045, EC 4.2.1.17). Catalysed by enoyl-CoA hydratase: AFB00_04460, AFB00_14675; 3-hydroxyacyl-CoA dehydrogenase / enoyl-CoA hydratase / 3-hydroxybutyryl-CoA epimerase: AFB00_07845.
Propanoyl-CoA <=> (S)-Methylmalonyl-CoA. ATP + Propanoyl-CoA + HCO3- <=> ADP + Orthophosphate + (S)-Methylmalonyl-CoA (R01859, EC 6.4.1.3). Catalysed by acetyl-CoA/propionyl-CoA/long-chain acyl-CoA carboxylase, biotin carboxylase, biotin carboxyl carrier protein: AFB00_15915; acetyl-CoA/propionyl-CoA carboxylase carboxyl transferase subunit: AFB00_31065; propionyl-CoA/long-chain acyl-CoA carboxylase carboxyl transferase subunit: AFB00_15990; acyl-CoA carboxylase epsilon subunit: AFB00_15985.
(S)-Methylmalonyl-CoA <=> (R)-Methylmalonyl-CoA. (R)-Methylmalonyl-CoA <=> (S)-Methylmalonyl-CoA (R02765, EC 5.1.99.1). Catalysed by methylmalonyl-CoA/ethylmalonyl-CoA epimerase: AFB00_04590.
(R)-Methylmalonyl-CoA <=> Succinyl-CoA (R00833, EC 5.4.99.2). Catalysed by methylmalonyl-CoA mutase: AFB00_26555, AFB00_26560.
Crotonoyl-CoA <=> (S)-3-Hydroxybutanoyl-CoA. (S)-3-Hydroxybutanoyl-CoA <=> Crotonoyl-CoA + H2O (R03026, EC 4.2.1.17). Catalysed by enoyl-CoA hydratase: AFB00_04460, AFB00_14675; 3-hydroxyacyl-CoA dehydrogenase / enoyl-CoA hydratase / 3-hydroxybutyryl-CoA epimerase: AFB00_07845.
(S)-3-Hydroxybutanoyl-CoA <=> Acetoacetyl-CoA. (S)-3-Hydroxybutanoyl-CoA + NAD+ <=> Acetoacetyl-CoA + NADH + H+ (R01975, EC 1.1.1.35). Catalysed by 3-hydroxyacyl-CoA dehydrogenase / enoyl-CoA hydratase / 3-hydroxybutyryl-CoA epimerase: AFB00_07845.
Acetoacetyl-CoA <=> Acetyl-CoA. 2 Acetyl-CoA <=> CoA + Acetoacetyl-CoA (R00238, EC 2.3.1.9). Catalysed by acetyl-CoA C-acetyltransferase: AFB00_04585, AFB00_06750, AFB00_07850, AFB00_10530, AFB00_12675, AFB00_12925, AFB00_31100.
2-Hydroxymuconate <=> gamma-Oxalocrotonate (R03966, EC 5.3.2.6). Catalysed by 4-oxalocrotonate tautomerase: AFB00_02490.
2-Hydroxy-2,4-pentadienoate <=> 4-Hydroxy-2-oxopentanoate. 2-Hydroxy-2,4-pentadienoate + H2O <=> 4-Hydroxy-2-oxopentanoate (R02601, EC 4.2.1.80). Catalysed by 2-keto-4-pentenoate hydratase: AFB00_08320.
2-Hydroxy-5-methyl-cis,cis-muconate <=> 2-Oxo-5-methyl-cis-muconate (R05389, EC 5.3.2.6). Catalysed by 4-oxalocrotonate tautomerase: AFB00_02490.
Acetoacetyl-CoA <=> (R)-3-Hydroxybutanoyl-CoA. (R)-3-Hydroxybutanoyl-CoA + NADP+ <=> Acetoacetyl-CoA + NADPH + H+ (R01977, EC 1.1.1.36). Catalysed by acetoacetyl-CoA reductase: AFB00_18440.
(2S)-Ethylmalonyl-CoA <=> (2R)-Ethylmalonyl-CoA (R09979, EC 5.1.99.1). Catalysed by methylmalonyl-CoA/ethylmalonyl-CoA epimerase: AFB00_04590.
(2R)-Ethylmalonyl-CoA <=> (2S)-Methylsuccinyl-CoA (R09292, EC 5.4.99.63). Catalysed by ethylmalonyl-CoA mutase: AFB00_04680.
Oxaloacetate + Acetyl-CoA <=> Citrate. Citrate + CoA <=> Acetyl-CoA + H2O + Oxaloacetate (R00351, EC 2.3.3.1). Catalysed by citrate synthase: AFB00_07975, AFB00_18460, AFB00_18465.
Isocitrate <=> Oxalosuccinate. Isocitrate + NADP+ <=> Oxalosuccinate + NADPH + H+ (R01899, EC 1.1.1.42). Catalysed by isocitrate dehydrogenase: AFB00_15625.
Oxalosuccinate <=> 2-Oxoglutarate. Oxalosuccinate <=> 2-Oxoglutarate + CO2 (R00268, EC 1.1.1.42). Catalysed by isocitrate dehydrogenase: AFB00_15625.
2-Oxoglutarate <=> L-Glutamate. L-Glutamate + NADP+ + H2O <=> 2-Oxoglutarate + Ammonia + NADPH + H+ (R00248, EC 1.4.1.13, 1.4.1.3). Catalysed by glutamate dehydrogenase (NAD(P)+): AFB00_22280; glutamate synthase (NADPH) large chain: AFB00_03310; glutamate synthase (NADPH) small chain: gltD (AFB00_03315).
L-Lysine <=> 5-Aminopentanamide. L-Lysine + Oxygen <=> 5-Aminopentanamide + CO2 + H2O (R00449, EC 1.13.12.2). Catalysed by lysine 2-monooxygenase: AFB00_09870.
5-Oxopentanoate <=> Glutarate. 5-Oxopentanoate + NAD+ + H2O <=> Glutarate + NADH + H+ (R02401, EC 1.2.1.20). Catalysed by succinate-semialdehyde dehydrogenase / glutarate-semialdehyde dehydrogenase: AFB00_25755.
(S)-2-Hydroxyglutarate <=> 2-Oxoglutarate. (S)-2-Hydroxyglutarate + Quinone <=> 2-Oxoglutarate + Hydroquinone (R12217, EC 1.1.5.13). Catalysed by (S)-2-hydroxyglutarate dehydrogenase: AFB00_02685, AFB00_12620.
Glutaryl-CoA <=> Crotonoyl-CoA. Glutaryl-CoA + Electron-transferring flavoprotein <=> Crotonoyl-CoA + Reduced electron-transferring flavoprotein + CO2 (R02488, EC 1.3.8.6). Catalysed by glutaryl-CoA dehydrogenase: AFB00_08280.
trans-Cinnamate <=> cis-3-(3-Carboxyethenyl)-3,5-cyclohexadiene-1,2-diol. trans-Cinnamate + Oxygen + NADH + H+ <=> cis-3-(3-Carboxyethenyl)-3,5-cyclohexadiene-1,2-diol + NAD+ (R06783, EC 1.14.12.19). Catalysed by 3-phenylpropionate/trans-cinnamate dioxygenase ferredoxin reductase component: AFB00_18105, AFB00_24055.
trans-3-Hydroxycinnamate <=> trans-2,3-Dihydroxycinnamate. trans-3-Hydroxycinnamate + Oxygen + NADH + H+ <=> trans-2,3-Dihydroxycinnamate + H2O + NAD+ (R06787, EC 1.14.13.127). Catalysed by 3-(3-hydroxy-phenyl)propionate hydroxylase: AFB00_05385.
p-Tolualdehyde <=> Toluate. p-Tolualdehyde + NADP+ + H2O <=> Toluate + NADPH + H+ (R05289, EC 1.2.1.28). Catalysed by benzaldehyde dehydrogenase (NAD): AFB00_24515.
2-Methylbenzaldehyde <=> o-Toluate. 2-Methylbenzaldehyde + NADP+ + H2O <=> o-Toluate + NADPH + H+ (R05663, EC 1.2.1.28). Catalysed by benzaldehyde dehydrogenase (NAD): AFB00_24515.
3-Methylbenzaldehyde <=> m-Methylbenzoate. 3-Methylbenzaldehyde + NADP+ + H2O <=> m-Methylbenzoate + NADPH + H+ (R05664, EC 1.2.1.28). Catalysed by benzaldehyde dehydrogenase (NAD): AFB00_24515.
5,10-Methylenetetrahydromethanopterin <=> 5-Methyl-5,6,7,8-tetrahydromethanopterin. 5,10-Methylenetetrahydromethanopterin + Reduced coenzyme F420 <=> 5-Methyl-5,6,7,8-tetrahydromethanopterin + Coenzyme F420 (R04464, EC 1.5.98.2). Catalysed by 5,10-methylenetetrahydromethanopterin reductase: AFB00_19275.
Acetate <=> Acetyl-CoA. ATP + Acetate + CoA <=> AMP + Diphosphate + Acetyl-CoA (R00235, EC 6.2.1.1). Catalysed by acetyl-CoA synthetase: AFB00_09240, AFB00_22475.
10-Formyltetrahydrofolate <=> 5,10-Methenyltetrahydrofolate. 5,10-Methenyltetrahydrofolate + H2O <=> 10-Formyltetrahydrofolate + H+ (R01655, EC 3.5.4.9). Catalysed by methylenetetrahydrofolate dehydrogenase (NADP+) / methenyltetrahydrofolate cyclohydrolase: AFB00_15615, AFB00_18145, AFB00_30935.
5,10-Methenyltetrahydrofolate <=> 5,10-Methylenetetrahydrofolate. 5,10-Methylenetetrahydrofolate + NADP+ <=> 5,10-Methenyltetrahydrofolate + NADPH (R01220, EC 1.5.1.5). Catalysed by methylenetetrahydrofolate dehydrogenase (NADP+) / methenyltetrahydrofolate cyclohydrolase: AFB00_15615, AFB00_18145, AFB00_30935.
5,10-Methylenetetrahydrofolate <=> 5-Methyltetrahydrofolate. 5-Methyltetrahydrofolate + NAD+ <=> 5,10-Methylenetetrahydrofolate + NADH + H+ (R07168, EC 1.5.1.54). Catalysed by methylenetetrahydrofolate reductase (NADH): AFB00_00820.
5-Amino-6-(1-D-ribitylamino)uracil <=> 5-Amino-5-(4-hydroxybenzyl)-6-(D-ribitylimino)-5,6-dihydrouracil. 5-Amino-6-(1-D-ribitylamino)uracil + L-Tyrosine + S-Adenosyl-L-methionine <=> 5-Amino-5-(4-hydroxybenzyl)-6-(D-ribitylimino)-5,6-dihydrouracil + Iminoglycine + L-Methionine + 5'-Deoxyadenosine (R12161, EC 2.5.1.147). Catalysed by FO synthase: fbiC (AFB00_15685).
5-Amino-5-(4-hydroxybenzyl)-6-(D-ribitylimino)-5,6-dihydrouracil <=> 7,8-Didemethyl-8-hydroxy-5-deazariboflavin. 5-Amino-5-(4-hydroxybenzyl)-6-(D-ribitylimino)-5,6-dihydrouracil + S-Adenosyl-L-methionine <=> 7,8-Didemethyl-8-hydroxy-5-deazariboflavin + Ammonia + L-Methionine + 5'-Deoxyadenosine (R12162, EC 4.3.1.32). Catalysed by FO synthase: fbiC.
(2S)-Lactyl-2-diphospho-5'-guanosine + 7,8-Didemethyl-8-hydroxy-5-deazariboflavin <=> Coenzyme F420-0. 7,8-Didemethyl-8-hydroxy-5-deazariboflavin + (2S)-Lactyl-2-diphospho-5'-guanosine <=> Coenzyme F420-0 + GMP (R09398, EC 2.7.8.28). Catalysed by LPPG:FO 2-phospho-L-lactate transferase: AFB00_16165.
Coenzyme F420-0 <=> Coenzyme F420-1. Coenzyme F420-0 + GTP + L-Glutamate <=> Coenzyme F420-1 + GDP + Orthophosphate (R09399, EC 6.3.2.31). Catalysed by dehydro coenzyme F420 reductase / coenzyme F420-0:L-glutamate ligase / coenzyme F420-1:gamma-L-glutamate ligase: AFB00_16170.
Coenzyme F420-1 <=> Coenzyme F420. Coenzyme F420-1 + GTP + L-Glutamate <=> Coenzyme F420 + GDP + Orthophosphate (R09400, EC 6.3.2.34). Catalysed by dehydro coenzyme F420 reductase / coenzyme F420-0:L-glutamate ligase / coenzyme F420-1:gamma-L-glutamate ligase: AFB00_16170.
(2R)-O-Phospho-3-sulfolactate <=> (2R)-3-Sulfolactate. (2R)-O-Phospho-3-sulfolactate + H2O <=> (2R)-3-Sulfolactate + Orthophosphate (R05789, EC 3.1.3.71). Catalysed by 2-phosphosulfolactate phosphatase: AFB00_26305.
(2R)-3-Sulfolactate <=> 3-Sulfopyruvate. (2R)-3-Sulfolactate + NAD+ <=> 3-Sulfopyruvate + NADH + H+ (R07136, EC 1.1.1.37). Catalysed by malate dehydrogenase: AFB00_00355.
D-Galactonate <=> 2-Dehydro-3-deoxy-D-galactonate. D-Galactonate <=> 2-Dehydro-3-deoxy-D-galactonate + H2O (R03033, EC 4.2.1.6). Catalysed by galactonate dehydratase: AFB00_08100.
2-Hydroxycyclohexane-1-carbonyl-CoA <=> 2-Oxocyclohexane-1-carbonyl-CoA. 2-Hydroxycyclohexane-1-carbonyl-CoA + NAD+ <=> 2-Oxocyclohexane-1-carbonyl-CoA + NADH + H+ (R05582, EC 1.1.1.-). Catalysed by 2-hydroxycyclohexanecarboxyl-CoA dehydrogenase: AFB00_08680.
2-Dehydro-3-deoxy-D-gluconate <=> 2-Dehydro-3-deoxy-6-phospho-D-gluconate. ATP + 2-Dehydro-3-deoxy-D-gluconate <=> ADP + 2-Dehydro-3-deoxy-6-phospho-D-gluconate (R01541, EC 2.7.1.45). Catalysed by 2-dehydro-3-deoxygluconokinase: AFB00_06960, AFB00_28875.
3-Oxopropanoate <=> Acetyl-CoA. 3-Oxopropanoate + CoA + NAD+ <=> Acetyl-CoA + CO2 + NADH + H+ (R00705, EC 1.2.1.18, 1.2.1.27). Catalysed by malonate-semialdehyde dehydrogenase (acetylating) / methylmalonate-semialdehyde dehydrogenase: AFB00_24950, AFB00_25425.
3-Oxopropanoate <=> Acetyl-CoA. 3-Oxopropanoate + CoA + NADP+ <=> Acetyl-CoA + CO2 + NADPH + H+ (R00706, EC 1.2.1.18). Catalysed by malonate-semialdehyde dehydrogenase (acetylating) / methylmalonate-semialdehyde dehydrogenase: AFB00_24950, AFB00_25425.
D-Fructose 6-phosphate <=> D-Fructose 1,6-bisphosphate. ATP + D-Fructose 6-phosphate <=> ADP + D-Fructose 1,6-bisphosphate (R00756, EC 2.7.1.11). Catalysed by 6-phosphofructokinase 1: AFB00_12905.
Benzaldehyde <=> Benzoate. Benzaldehyde + NAD+ + H2O <=> Benzoate + NADH + H+ (R01419, EC 1.2.1.28). Catalysed by benzaldehyde dehydrogenase (NAD): AFB00_24515.
Nitrite <=> Ammonia. Ammonia + 3 NAD+ + 2 H2O <=> Nitrite + 3 NADH + 3 H+ (R00787, EC 1.7.1.15). Catalysed by nitrite reductase (NADH) large subunit: AFB00_05965; nitrite reductase (NADH) small subunit: AFB00_05960.
Acetaldehyde <=> Acetate. Acetaldehyde + NAD+ + H2O <=> Acetate + NADH + H+ (R00710, EC 1.2.1.3). Catalysed by aldehyde dehydrogenase (NAD+): AFB00_24585, AFB00_27180.
Acetaldehyde <=> Acetate. Acetaldehyde + NADP+ + H2O <=> Acetate + NADPH + H+ (R00711, EC 1.2.1.-). Catalysed by aldehyde dehydrogenase: AFB00_13060.
Glycolate <=> Glyoxylate. Glycolate + Oxygen <=> Glyoxylate + Hydrogen peroxide (R00475, EC 1.1.3.15). Catalysed by glycolate dehydrogenase FAD-linked subunit: AFB00_19265, AFB00_19420, AFB00_19810, AFB00_20895; glycolate dehydrogenase FAD-binding subunit: AFB00_19805; glycolate dehydrogenase iron-sulfur subunit: AFB00_19800.
Glycolate <=> Glyoxylate. Glycolate + Acceptor <=> Glyoxylate + Reduced acceptor (R00476, EC 1.1.99.14). Catalysed by glycolate dehydrogenase FAD-linked subunit: AFB00_19265, AFB00_19420, AFB00_19810, AFB00_20895; glycolate dehydrogenase FAD-binding subunit: AFB00_19805; glycolate dehydrogenase iron-sulfur subunit: AFB00_19800.
Fumarate + Acetoacetate <=> 4-Fumarylacetoacetate. Acetoacetate + Fumarate <=> 4-Fumarylacetoacetate + H2O (R01364, EC 3.7.1.2). Catalysed by fumarylacetoacetase: AFB00_07875, AFB00_29480.
(S)-Malate <=> Glyoxylate. (S)-Malate + CoA <=> Acetyl-CoA + H2O + Glyoxylate (R00472, EC 2.3.3.9). Catalysed by malate synthase: AFB00_19815.
Pyruvate <=> Phosphoenolpyruvate. ATP + Pyruvate <=> ADP + Phosphoenolpyruvate (R00200, EC 2.7.1.40). Catalysed by pyruvate kinase: AFB00_00430.
Enolpyruvoyl-2-diphospho-5'-guanosine + 7,8-Didemethyl-8-hydroxy-5-deazariboflavin <=> Dehydro coenzyme F420-0. Enolpyruvoyl-2-diphospho-5'-guanosine + 7,8-Didemethyl-8-hydroxy-5-deazariboflavin <=> GMP + Dehydro coenzyme F420-0 (R12648, EC 2.7.8.28). Catalysed by LPPG:FO 2-phospho-L-lactate transferase: AFB00_16165.
Dehydro coenzyme F420-0 <=> Coenzyme F420-0. Coenzyme F420-0 + FMN <=> Dehydro coenzyme F420-0 + Reduced FMN (R12720, EC 1.3.8.17). Catalysed by dehydro coenzyme F420 reductase / coenzyme F420-0:L-glutamate ligase / coenzyme F420-1:gamma-L-glutamate ligase: AFB00_16170.
Pyruvate <=> Acetyl-CoA. Pyruvate + CoA + NAD+ <=> Acetyl-CoA + CO2 + NADH + H+ (R00209, EC 1.2.1.104). Catalysed by pyruvate dehydrogenase E1 component: AFB00_01735, AFB00_21710; dihydrolipoyl dehydrogenase: AFB00_01455, AFB00_26170; pyruvate dehydrogenase E2 component (dihydrolipoyllysine-residue acetyltransferase): AFB00_01460.
Pyruvate + Succinate semialdehyde <=> 2,4-Dihydroxyhept-2-enedioate. Succinate semialdehyde + Pyruvate <=> 2,4-Dihydroxyhept-2-enedioate (R01647, EC 4.1.2.52). Catalysed by 4-hydroxy-2-oxoheptanedioate aldolase: AFB00_02860, AFB00_23165.
Succinate semialdehyde <=> Succinate. Succinate semialdehyde + NAD+ + H2O <=> Succinate + NADH + H+ (R00713, EC 1.2.1.16). Catalysed by succinate-semialdehyde dehydrogenase / glutarate-semialdehyde dehydrogenase: AFB00_25755.
Succinate semialdehyde <=> Succinate. Succinate semialdehyde + NADP+ + H2O <=> Succinate + NADPH + H+ (R00714, EC 1.2.1.16, 1.2.1.79). Catalysed by succinate-semialdehyde dehydrogenase / glutarate-semialdehyde dehydrogenase: AFB00_25755.
(S)-3-Hydroxybutanoyl-CoA <=> Acetoacetyl-CoA. (S)-3-Hydroxybutanoyl-CoA + NADP+ <=> Acetoacetyl-CoA + NADPH + H+ (R01976, EC 1.1.1.157). Catalysed by 3-hydroxybutyryl-CoA dehydrogenase: AFB00_04610, AFB00_07685.
4-Methylcatechol <=> 3-Methyl-cis,cis-hexadienedioate. 4-Methylcatechol + Oxygen <=> 3-Methyl-cis,cis-hexadienedioate (R05299, EC 1.13.11.1). Catalysed by catechol 1,2-dioxygenase: AFB00_29315, AFB00_30415.
Oxaloacetate <=> Phosphoenolpyruvate. GTP + Oxaloacetate <=> GDP + Phosphoenolpyruvate + CO2 (R00431, EC 4.1.1.32). Catalysed by phosphoenolpyruvate carboxykinase (GTP): AFB00_11485.
Oxaloacetate <=> Phosphoenolpyruvate. ITP + Oxaloacetate <=> IDP + Phosphoenolpyruvate + CO2 (R00726, EC 4.1.1.32). Catalysed by phosphoenolpyruvate carboxykinase (GTP): AFB00_11485.
Adipate semialdehyde <=> Adipate. Adipate semialdehyde + NADP+ + H2O <=> Adipate + NADPH + H+ (R05099, EC 1.2.1.4). Catalysed by NADP-dependent aldehyde dehydrogenase: AFB00_20980.
Adipyl-CoA <=> 5-Carboxy-2-pentenoyl-CoA. Adipyl-CoA + FAD <=> 5-Carboxy-2-pentenoyl-CoA + FADH2 (R06943, EC 1.3.99.-). Catalysed by acyl-CoA dehydrogenase: AFB00_01360.
L-Glutamate <=> L-Glutamine. 2 L-Glutamate + NADP+ <=> L-Glutamine + 2-Oxoglutarate + NADPH + H+ (R00114, EC 1.4.1.13). Catalysed by glutamate synthase (NADPH) large chain: AFB00_03310; glutamate synthase (NADPH) small chain: gltD.
L-Glutamate <=> 2-Oxoglutarate. L-Glutamate + NAD+ + H2O <=> 2-Oxoglutarate + Ammonia + NADH + H+ (R00243, EC 1.4.1.2, 1.4.1.3). Catalysed by glutamate dehydrogenase (NAD(P)+): AFB00_22280; glutamate dehydrogenase: AFB00_16790, AFB00_19720.
